One subsystem of DrugDeletion (sysbiolux/ISB705MetabolicNetworkModeling), a genome-scale metabolic model of Homo sapiens: 7 reactions and 14 genes.

- NAD+ + 2-Hydroxybutyrate ⇌ H+ + NADH + 2-Oxobutanoate in the cytosol. 2-Hydroxybutyrate:NAD+ Oxidoreductase (EC 1.1.1.27), encoded by LDHAL6B or LDHC or UEVLD or (LDHB and LDHA) or LDHA or LDHAL6A or LDHB or LDHC. PMID 10108, 21765.
- CoA + ATP + Propionate → Propanoyl Coenzyme A + AMP + Diphosphate in the mitochondrion. Acetate Coenzyme A Ligase (AMP-Forming) (EC 6.2.1.17), encoded by ACSS1 or ACSS3. PMID 11150295. TDV-mitochondrial version JLR- also acts on propanoate AMF- made reaction to create AMP not ADP and changed EC
- NAD+ + CoA + 2-Oxobutanoate ⇌ NADH + CO2 + Propanoyl Coenzyme A in the mitochondrion. Ec:1.2.7.2, encoded by BCKDHA and BCKDHB and DLD and DBT. PMID 2649080, 283398, 3718468, 9381974.
- ATP + CoA + Propionate → AMP + Diphosphate + Propanoyl Coenzyme A in the cytosol. Acetyl Coenzyme A Synthase (Propionate) (EC 6.2.1.16), encoded by ACSS2 or AACS or ACSS2. PMID 10843999, 12623130.
- H+ + Acetoacetate → CO2 + Acetone in the mitochondrion. Acetoacetate Decarboxylation (Irreversible), Mitochondrial (EC 4.1.1.4), no gene assigned. TDV (Voet & Voet pg 581) Non-enzymatic decarboxylation; spontaneous reaction added "m" suffix - NCD
- ATP + CoA + Propionate → ADP + Orthophosphate + Propanoyl Coenzyme A in the cytosol. Acetate Coenzyme A Ligase (ADP-Forming) (EC 6.2.1.13), encoded by ACSS2 or ACSS2. PMID 10843999. JLR- also acts on propanoate
- ATP + CoA + Acetoacetate → AMP + Diphosphate + Acetoacetyl Coenzyme A in the cytosol. Acetoacetyl Coenzyme A:Acetate Coa-Transferase (EC 6.2.1.16), encoded by AACS. PMID 12623130. also EC 2.8.3.8 NCD

Genes: LDHAL6B, LDHC, UEVLD, LDHB, LDHA, LDHAL6A, ACSS1, ACSS3, ACSS2, AACS, BCKDHA, BCKDHB, DLD, DBT

Subsystem: Propanoate metabolism